Citric acid cycle in Latilactobacillus curvatus
Subsystem of Latilactobacillus_curvatus_ELA204092_testmultiplegenomes (TheMEMOLab/SalmonMicrobialGenomeAtlas_SMGA), a genome-scale metabolic model of Latilactobacillus curvatus. It holds 4 reactions and 1 gene.

- Fumarate + Menaquinol 8 -> Menaquinone 8 + Succinate in the cytosol. fumarate reductase, no gene assigned.
- 2-Demethylmenaquinol 8 + Fumarate -> 2-Demethylmenaquinone 8 + Succinate in the cytosol. fumarate reductase (EC 1.3.99.1), no gene assigned.
- Fumarate + Ubiquinol-8 -> Ubiquinone-8 + Succinate in the cytosol. fumarate reductase, no gene assigned.
- L-malate + NAD+ -> CO2 + NADH + Pyruvate in the cytosol. malic enzyme (NAD) (EC 1.1.1.38, 1.1.1.39), encoded by Latilactobacillus_curvatus_ELA204092__testmultiplegenomes.RAST.CDS.1862.